Organism: Mus musculus
Category: Metabolic
Propagated by homology from PW022279

Summary
A triglyceride (TG, triacylglycerol, TAG, or triacylglyceride) is an ester derived from glycerol and three fatty acids. Triglycerides are the main constituents of body fat in humans and other animals, as well as vegetable fat. They are also present in the blood to enable the bidirectional transference of adipose fat and blood glucose from the liver, and are a major component of human skin oils. (Wikipedia) De novo biosynthesis of triglycerides is also known as the phosphatidic acid pathway, and it is mainly associated with the liver and adipose tissue. All membrane-localized enzymes are coloured dark green in the image. First, dihydroxyacetone phosphate (or glycerone phosphate) from glycolysis is used by the cytosolic enzyme glycerol-3-phosphate dehydrogenase [NAD(+)] to synthesize sn-glycerol 3-phosphate. Second, the mitochondrial outer membrane enzyme glycerol-3-phosphate acyltransferase esterifies an acyl-group to the sn-1 position of sn-glycerol 3-phosphate to form 1-acyl-sn-glycerol 3-phosphate (lysophosphatidic acid or LPA). The next three steps are localized to the endoplasmic reticulum membrane. The enzyme 1-acyl-sn-glycerol-3-phosphate acyltransferase converts LPA into phosphatidic acid (1,2-diacyl-sn-glycerol 3-phosphate) by esterifying an acyl-group to the sn-2 position of the glycerol backbone. Next, magnesium-dependent phosphatidate phosphatase catalyzes the conversion of phosphatidic acid into diacylglycerol. Last, the enzyme diacylglycerol O-acyltransferase synthesizes triacylglycerol from diacylglycerol and a fatty acyl-CoA.

Reactions among these elements
1. Dihydroxyacetone phosphate + NADH => Glycerol 3-phosphate + NAD; enzyme: Glycerol-3-phosphate dehydrogenase [NAD(+)], cytoplasmic (Gpd1)
2. Palmitoleyl-CoA + Glycerol 3-phosphate => Coenzyme A + LysoPA(16:1(9Z)/0:0); enzyme: Glycerol-3-phosphate acyltransferase (Gpam), glycerol-3-phosphate acyltransferase
3. LysoPA(16:1(9Z)/0:0) + Erucoyl-CoA => Coenzyme A + PA(16:1(9Z)/22:1(13Z)); enzyme: 1-Acyl-sn-glycerol-3-phosphate acyltransferase (Agpat2)
4. PA(16:1(9Z)/22:1(13Z)) + Water => DG(16:1(9Z)/22:1(13Z)/0:0) + Phosphate; enzyme: Phosphatidate phosphatase (Lpin1)
5. DG(16:1(9Z)/22:1(13Z)/0:0) + cis-Vaccenoyl-CoA => TG(16:1(9Z)/22:1(13Z)/18:1(11Z)) + Coenzyme A; enzyme: Diacylglycerol O-acyltransferase

Proteins
Glycerol-3-phosphate dehydrogenase [NAD(+)], cytoplasmic (Gpd1, P13707); Glycerol-3-phosphate dehydrogenase [NAD(+)], cytoplasmic (Gpd1, Q5DTS5); Glycerol-3-phosphate acyltransferase; 1-acyl-sn-glycerol-3-phosphate acyltransferase

Genes in the diagram
Gpam, Agpat1, Lpin1, Dgat1

Metabolites
cis-Vaccenoyl-CoA; Coenzyme A; DG(16:1(9Z)/22:1(13Z)/0:0); Dihydroxyacetone phosphate; Erucoyl-CoA; Glycerol 3-phosphate; Hydrogen Ion; LysoPA(16:1(9Z)/0:0); NAD; NADH; PA(16:1(9Z)/22:1(13Z)); Palmitoleyl-CoA; Phosphate; TG(16:1(9Z)/22:1(13Z)/18:1(11Z)); Water

Pathway: De Novo Triacylglycerol Biosynthesis TG(16:1(9Z)/22:1(13Z)/18:1(11Z)) (PW137043)